Organism: Mus musculus
Category: Metabolite Pathway / Metabolic

## Summary
A triglyceride (TG, triacylglycerol, TAG, or triacylglyceride) is an ester derived from glycerol and three fatty acids. Triglycerides are the main constituents of body fat in humans and other animals, as well as vegetable fat. They are also present in the blood to enable the bidirectional transference of adipose fat and blood glucose from the liver, and are a major component of human skin oils. (Wikipedia) De novo biosynthesis of triglycerides is also known as the phosphatidic acid pathway, and it is mainly associated with the liver and adipose tissue. All membrane-localized enzymes are coloured dark green in the image. First, dihydroxyacetone phosphate (or glycerone phosphate) from glycolysis is used by the cytosolic enzyme glycerol-3-phosphate dehydrogenase [NAD(+)] to synthesize sn-glycerol 3-phosphate. Second, the mitochondrial outer membrane enzyme glycerol-3-phosphate acyltransferase esterifies an acyl-group to the sn-1 position of sn-glycerol 3-phosphate to form 1-acyl-sn-glycerol 3-phosphate (lysophosphatidic acid or LPA). The next three steps are localized to the endoplasmic reticulum membrane. The enzyme 1-acyl-sn-glycerol-3-phosphate acyltransferase converts LPA into phosphatidic acid (1,2-diacyl-sn-glycerol 3-phosphate) by esterifying an acyl-group to the sn-2 position of the glycerol backbone. Next, magnesium-dependent phosphatidate phosphatase catalyzes the conversion of phosphatidic acid into diacylglycerol. Last, the enzyme diacylglycerol O-acyltransferase synthesizes triacylglycerol from diacylglycerol and a fatty acyl-CoA.

## Proteins
Glycerol-3-phosphate dehydrogenase [NAD(+)], cytoplasmic (Gpd1, P13707)

## Metabolites
Coenzyme A; DG(i-22:0/i-20:0/0:0); Dihydroxyacetone phosphate; Glycerol 3-phosphate; Heptadecanoyl-CoA; Hydrogen Ion; Isodocosanoyl-CoA; Isoeicosanoyl-CoA; LysoPA(i-22:0/0:0); NAD; NADH; PA(i-22:0/i-20:0); Phosphate; TG(i-22:0/i-20:0/17:0); Water

## Reactions among these elements
1. Dihydroxyacetone phosphate + NADH => Glycerol 3-phosphate + NAD; catalyst: Glycerol-3-phosphate dehydrogenase [NAD(+)], cytoplasmic (Gpd1)
2. Isodocosanoyl-CoA + Glycerol 3-phosphate => Coenzyme A + LysoPA(i-22:0/0:0); catalyst: Glycerol-3-phosphate acyltransferase (Gpam)
3. LysoPA(i-22:0/0:0) + Isoeicosanoyl-CoA => Coenzyme A + PA(i-22:0/i-20:0); catalyst: 1-Acyl-sn-glycerol-3-phosphate acyltransferase
4. PA(i-22:0/i-20:0) + Water => DG(i-22:0/i-20:0/0:0) + Phosphate; catalyst: Phosphatidate phosphatase
5. DG(i-22:0/i-20:0/0:0) + Heptadecanoyl-CoA => TG(i-22:0/i-20:0/17:0) + Coenzyme A; catalyst: Diacylglycerol O-acyltransferase

## References
PMID 3027100, PMID 3755721, PMID 3015943, PMID 1721057, PMID 16682971, PMID 16141072, PMID 9299423, PMID 14656967, PMID 15367102, PMID 11792863, PMID 11138012, PMID 9789033

Pathway: De Novo Triacylglycerol Biosynthesis TG(i-22:0/i-20:0/17:0) (SMP0149337)